One subsystem of SRR9205747.asm1 (Gibbons-Lab/2021_microbiome_course_data), a genome-scale metabolic model of an organism or community that the file does not name: 5 reactions and 4 genes.
The model file names no subsystems; reactions are grouped by the subsystem or pathway that their identifiers have in BiGG, VMH, KEGG or MetaCyc, so a group may be only a fragment of its pathway.

- D-Galactose 6-phosphate ⇌ D-Tagatose 6-phosphate in the cytosol. Galactose-6-phosphate isomerase, no gene assigned.
- CTP + D-Tagatose 6-phosphate → CDP + H+ + D-Tagatose 1,6-biphosphate in the cytosol. CT6PT, encoded by k141_25_128.
- D-Tagatose 6-phosphate + UTP → H+ + D-Tagatose 1,6-biphosphate + UDP in the cytosol. UT6PT, encoded by k141_25_128.
- Beta D-Galactose → D-Galactose in the cytosol. Aldose 1-epimerase (galactose) (EC 5.1.3.3), encoded by k141_15_72 or k141_5_26.
- H2O + Raffinose → D-Galactose + Sucrose in the cytosol. Raffinose galactohydrolase (EC 3.2.1.22), encoded by k141_89_128.

Subsystem: Galactose metabolism